One subsystem of Oxford Tomato Core Model (ljs1002/Shameer-et-al-Predicting-metabolism-during-growth-by-osmotic-cell-expansion), a genome-scale metabolic model of an organism or community that the file does not name: 4 reactions.

1. SAICARSYN-RXN:Phosphoribosylaminoimidazole-succinocarboxamide synthetase, EC 6.3.2.6
   0.88 PHOSPHORIBOSYL-CARBOXY-AMINOIMIDAZOLE + L-ASPARTATE + 0.1 aATP + 0.9 ATP + 0.12 aPHOSPHORIBOSYL-CARBOXY-AMINOIMIDAZOLE => 1.02 H+ + P-RIBOSYL-4-SUCCCARB-AMINOIMIDAZOLE + Pi + 0.8 ADP + 0.2 aADP  (plastid)

2. AICARSYN-RXN:Adenylosuccinate lyase, EC 4.3.2.2
   P-RIBOSYL-4-SUCCCARB-AMINOIMIDAZOLE => Fumarate + AICAR  (plastid)

3. AICARTRANSFORM-RXN:Phosphoribosylaminoimidazolecarboxamide formyltransferase, EC 2.1.2.3
   AICAR + 10-FORMYL-THF => PHOSPHORIBOSYL-FORMAMIDO-CARBOXAMIDE + Tetrahydrofolate  (plastid)

4. IMPCYCLOHYDROLASE-RXN:NIL, EC 3.5.4.10
   PHOSPHORIBOSYL-FORMAMIDO-CARBOXAMIDE => H2O + IMP  (plastid)

Subsystem: -phosphate biosynthesis I